AGORA2 Escherichia coli 6 0172: Miscellaneous
Organism: Escherichia coli 6 0172
16 reactions and 31 genes.

1. ADP:alpha-D-aldose-1-phosphate adenylyltransferase
   ADP + beta-L-Aldose 1-phosphate ⇌ ADP-aldose + phosphate  (cytosol)
   Genes: WP_001090366.1

2. Amide hydrolase
   Amide + H2O ⇌ R total + Ammonium  (cytosol)
   Genes: BC30_RS01540 or WP_001301638.1

3. cyclic 2,3-diphosphoglycerate synthase
   2,3-bisphosphonato-D-glycerate(5-) + ATP + H+ ⇌ ADP + Cyclic 2,3-bisphospho-D-glycerate + phosphate  (cytosol)
   Genes: BC30_RS07690 or WP_001219242.1

4. D-Glyceraldehyde 3-phosphate phosphatase
   L-arginine + Glyceraldehyde 3-phosphate ⇌ H+ + L-N2-(2-Carboxyethyl)arginine + phosphate  (cytosol)
   Genes: BC30_RS05475 or WP_000357265.1

5. Carboxylic Acid Dissociation, EC 4.2.1.1
   CO2 + H2O ⇌ H+ + Bicarbonate  (cytosol)
   Genes: (BC30_RS22175 or BC30_RS23345 or WP_000658652.1) or WP_000651595.1
   MetaNetX MNXR2856

6. Peptidylproline Cis-Trans-Isomerase, EC 5.2.1.8
   Peptidylproline-(Omega=0) ⇌ Peptidylproline-(Omega=180)  (cytosol)
   Genes: WP_000861334.1
   Rhea 16240; KEGG R04273

7. Aminoacyl-tRNA Aminoacylhydrolase, EC 3.1.1.29
   N-Substituted-Aminoacyl-tRNA + H2O → N-Substituted-Amino-Acid + tRNA  (cytosol)
   Genes: BC30_RS02210
   Rhea 54451; KEGG R04238

8. S-Adenosyl-L-Methionine:2- (3-Carboxy-3-Aminopropyl)-L-Histidine Methyltransferase, EC 2.1.1.98
   Peptide-2-[3-Carboxy-3-(Methylammonio)Propyl]-L-Histidine + S-Adenosyl-L-homocysteine + H+ ⇌ Peptide-2-(3-Carboxy-3-Aminopropyl)-L-Histidine + S-Adenosyl-L-methionine  (cytosol)
   Genes: WP_000068725.1 or BC30_RS18210 or WP_000838077.1
   Rhea 36422; KEGG R04481

9. alcohol:NAD+ oxidoreductase
   2-Hydroxymethylnaphthalene + NAD+ ⇌ 2-Naphthaldehyde + H+ + NADH  (cytosol)
   Genes: BC30_RS14645 or BC30_RS22235 or BC30_RS16110 or BC30_RS00245 or BC30_RS03510

10. alcohol:NAD+ oxidoreductase
   1-Hydroxymethylnaphthalene + NAD+ ⇌ 1-Naphthaldehyde + H+ + NADH  (cytosol)
   Genes: BC30_RS14645 or BC30_RS22235 or BC30_RS03510 or BC30_RS16110 or BC30_RS00245

11. Orthophosphoric-monoester phosphohydrolase (alkaline optimum)
   H2O + Phosphate monoester ⇌ H+ + alcohol + phosphate  (cytosol)
   Genes: WP_000985542.1 or WP_000114286.1

12. NAD+:peptide-diphthamide N-(ADP-D-ribosyl)transferase
   NAD+ + Peptide diphthamide ⇌ H+ + Nicotinamide + Peptide N-(ADP-D-ribosyl)diphthamide  (cytosol)
   Genes: WP_000477811.1 or BC30_RS24045

13. primary_alcohol:NAD+ oxidoreductase
   Primary alcohol + NAD+ ⇌ Aldehyde + H+ + NADH  (cytosol)
   Genes: BC30_RS14645 or BC30_RS00245 or BC30_RS16110 or BC30_RS03510 or BC30_RS22235

14. [Acetyl-CoA carboxylase] phosphate phosphohydrolase
   [Acetyl-CoA carboxylase] phosphate + H2O ⇌ [Acetyl-CoA carboxylase] + H+ + phosphate  (cytosol)
   Genes: WP_000482901.1 or WP_000057871.1

15. Peroxidase (Multiple Substrates), EC 1.11.1.21, 1.11.1.6, 1.11.1.7
   Hydrogen peroxide + methanol → formaldehyde + 2 H2O  (cytosol)
   Genes: (BC30_RS18135 or BC30_RS13205 or BC30_RS01605 or WP_000488340.1) or (BC30_RS18135 or BC30_RS01605)
   Rhea 30694; KEGG R00602; MetaNetX MNXR103159

16. Secondary_alcohol:NAD+ oxidoreductase
   Secondary alcohol + NAD+ ⇌ H+ + Ketone + NADH  (cytosol)
   Genes: BC30_RS14645 or BC30_RS00245 or BC30_RS16110 or BC30_RS03510 or BC30_RS22235

Genes: WP_001090366.1, BC30_RS01540, WP_001301638.1, BC30_RS07690, WP_001219242.1, BC30_RS05475, WP_000357265.1, BC30_RS22175, BC30_RS23345, WP_000658652.1, WP_000651595.1, WP_000861334.1, BC30_RS02210, WP_000068725.1, BC30_RS18210, WP_000838077.1, BC30_RS14645, BC30_RS22235, BC30_RS16110, BC30_RS00245, BC30_RS03510, WP_000985542.1, WP_000114286.1, WP_000477811.1, BC30_RS24045, WP_000482901.1, WP_000057871.1, BC30_RS18135, BC30_RS13205, BC30_RS01605, WP_000488340.1